One subsystem of Saccharomyces cerevisiae_ActSeekN--2459.900716071449-2881.031673918169 (SandraCastilloPriego/CarveFungi), a genome-scale metabolic model of Saccharomyces cerevisiae: 18 reactions and 20 genes.
The model file names no subsystems; reactions are grouped by the subsystem or pathway that their identifiers have in BiGG, VMH, KEGG or MetaCyc, so a group may be only a fragment of its pathway.

- acetyl-CoA(4-) + L-homoserine zwitterion <=> O-acetyl-L-homoserine zwitterion + coenzyme A(4-) in the cytosol. Acetyl-CoA:L-homoserine O-acetyltransferase (2.3.1.31)_1, no gene assigned.
- O-acetyl-L-homoserine zwitterion + hydrogen sulfide => acetate + H+ + L-homocysteine zwitterion in the cytosol. O-acetyl-L-homoserine:hydrogen sulfide S-(3-amino-3-carboxypropyl)transferase (2.5.1.49)_1, encoded by NP_013406.1.
- S-adenosyl-L-methionine zwitterion + L-homocysteine zwitterion => S-adenosyl-L-homocysteine zwitterion + 2 H+ + L-methionine zwitterion in the cytosol. S-Adenosyl-L-methionine:L-homocysteine S-methyltransferase (2.1.1.10)_1, encoded by NP_015050.1 or NP_013038.1.
- ATP(4-) + H2O + L-methionine zwitterion => S-adenosyl-L-methionine zwitterion + phosphate + diphosphate(3-) in the cytosol. ATP:L-methionine S-adenosyltransferase (2.5.1.6)_1, encoded by NP_013281.1 or NP_010790.3.
- S-adenosyl-L-methionine zwitterion + H+ => S-adenosylmethioninaminium + CO2 in the cytosol. S-adenosyl-L-methionine carboxy-lyase [S-adenosyl 3-(methylsulfanyl)propylamine-forming] (4.1.1.50)_1, encoded by NP_014590.1.
- S-adenosylmethioninaminium + spermidine(3+) => 5'-S-methyl-5'-thioadenosine + H+ + spermine(4+) in the cytosol. S-adenosylmethioninamine:spermidine 3-aminopropyltransferase (2.5.1.16|2.5.1.22)_1, encoded by NP_015394.1 or NP_013247.1.
- 5'-S-methyl-5'-thioadenosine + phosphate => S-methyl-5-thio-alpha-D-ribose 1-phosphate(2-) + adenine in the cytosol. S-methyl-5'-thioadenosine:phosphate S-methyl-5-thio-D-ribosyl-transferase (2.4.2.28)_1, encoded by NP_013117.1.
- S-methyl-5-thio-alpha-D-ribose 1-phosphate(2-) <=> S-methyl-5-thio-D-ribulose 1-phosphate(2-) in the cytosol. 5-methylthio-5-deoxy-D-ribose-1-phosphate ketol-isomerase (5.3.1.23)_1, encoded by NP_015443.1.
- S-methyl-5-thio-D-ribulose 1-phosphate(2-) => 5-(methylsulfanyl)-2,3-dioxopentyl phosphate(2-) + H2O in the cytosol. S-methyl-5-thio-D-ribulose-1-phosphate hydro-lyase (4.2.1.109)_1, encoded by NP_012558.3.
- 5-(methylsulfanyl)-2,3-dioxopentyl phosphate(2-) + H2O => 1,2-dihydroxy-5-(methylthio)pent-1-en-3-one + phosphate in the cytosol. 5-(methylthio)-2,3-dioxopentyl-phosphate phosphohydrolase (isomerizing) (3.1.3.77)_1, encoded by NP_010876.2.
- 1,2-dihydroxy-5-(methylthio)pent-1-en-3-one + dioxygen => 4-methylthio-2-oxobutanoate + formate + 2 H+ in the cytosol. 1,2-dihydroxy-5-(methylthio)pent-1-en-3-one:oxygen oxidoreductase (formate-forming)_1 (EC 1.13.11.54), encoded by NP_013722.1.
- 2-oxoglutarate + L-methionine zwitterion <=> 4-methylthio-2-oxobutanoate + L-glutamate in the cytosol. L-methionine:2-oxo-acid aminotransferase_1 (EC 2.6.1.5, 2.6.1.57), encoded by NP_012005.1.
- L-serine zwitterion <=> dehydroalanine + H2O in the cytosol. L-serine hydro-lyase (4.3.1.17)_1, encoded by NP_001018030.1.
- L-cysteine zwitterion + dioxygen => 3-sulfino-L-alanine(1-) + H+ in the mitochondrion. L-Cysteine:oxygen oxidoreductase (1.13.11.20)_1, no gene assigned.
- 3-sulfino-L-alanine(1-) + 2-oxoglutarate => 3-sulfinopyruvate + L-glutamate in the mitochondrion. 3-sulfino-L-alanine:2-oxoglutarate aminotransferase (2.6.1.1)_1, encoded by NP_012816.1.
- acetyl-CoA(4-) + L-serine zwitterion => O-acetyl-L-serine zwitterion + coenzyme A(4-) in the cytosol. acetyl-CoA:L-serine O-acetyltransferase (2.3.1.30)_1, no gene assigned.
- O-acetyl-L-serine zwitterion + hydrogen sulfide => acetate + L-cysteine zwitterion + H+ in the cytosol. O3-acetyl-L-serine:hydrogen-sulfide 2-amino-2-carboxyethyltransferase O3-acetyl-L-serine acetate-lyase (adding hydrogen sulfide) (2.5.1.47|2.5.1.65)_1, encoded by NP_011526.1.
- L-cysteine zwitterion + H2O => hydrogen sulfide + ammonium + pyruvate in the cytosol. L-cysteine hydrogen-sulfide-lyase (deaminating pyruvate-forming) (4.4.1.1)_1, encoded by NP_009390.1 or NP_011980.1 or NP_116714.1.

Genes: NP_015050.1, NP_013038.1, NP_013117.1, NP_015394.1, NP_013247.1, NP_013406.1, NP_013281.1, NP_010790.3, NP_012005.1, NP_010876.2, NP_014590.1, NP_012558.3, NP_001018030.1, NP_009390.1, NP_011980.1, NP_116714.1, NP_015443.1, NP_013722.1, NP_011526.1, NP_012816.1

Subsystem: Cysteine and methionine metabolism